Transport in Bacteroides thetaiotaomicron (metagenomic species pangenome msp_0011)
Subsystem of Gut microbiome atlas model msp_0011, a genome-scale metabolic model of Bacteroides thetaiotaomicron (metagenomic species pangenome msp_0011). It holds 170 reactions.
The model file names no subsystems; reactions are grouped by the subsystem or pathway that their identifiers have in BiGG, VMH, KEGG or MetaCyc, so a group may be only a fragment of its pathway.

reaction | equation | compartment | EC | gene rule | PMID
rxn13687: cytochrome-c peroxidase | 2 Cytochrome c2+ [cytosol] + 2 H+ [extracellular] + H2O2 [extracellular] -> 2 Cytochrome c3+ [cytosol] + 2 H2O [extracellular] | several | 1.11.1.5 | - | -
rxn13688: cytochrome-c oxidase (2 protons translocated) | 0.5 O2 [cytosol] + 4 H+ [cytosol] + 2 Cytochrome c2+ [cytosol] -> H2O [cytosol] + 2 Cytochrome c3+ [cytosol] + 2 H+ [extracellularC] | several | 1.9.3.1 | - | -
t_Cl | Cl- [boundary] <-> Cl- [cytosol] | several | - | - | -
t_Sulfate | Sulfate [boundary] <-> Sulfate [cytosol] | several | - | - | -
t_Cu2+ | Cu2+ [boundary] <-> Cu2+ [cytosol] | several | - | - | -
t_Mg | Mg [boundary] <-> Mg [cytosol] | several | - | - | -
t_Ca2+ | Ca2+ [boundary] <-> Ca2+ [cytosol] | several | - | - | -
t_NH3 | NH3 [boundary] <-> NH3 [cytosol] | several | - | - | -
t_H2O | H2O [boundary] <-> H2O [cytosol] | several | - | - | -
t_Biomass | Biomass [boundary] <-> Biomass [cytosol] | several | - | - | -
t_Butyrate | Butyrate [boundary] <-> Butyrate [cytosol] | several | - | - | -
t_D-Lactate | D-Lactate [boundary] <-> D-Lactate [cytosol] | several | - | - | -
t_Ethanol | Ethanol [boundary] <-> Ethanol [cytosol] | several | - | - | -
t_Formate | Formate [boundary] <-> Formate [cytosol] | several | - | - | -
t_H2 | H2 [boundary] <-> H2 [cytosol] | several | - | - | -
t_Nitrite | Nitrite [boundary] <-> Nitrite [cytosol] | several | - | - | -
t_Phosphate | Phosphate [boundary] <-> Phosphate [cytosol] | several | - | - | -
t_Propionate | Propionate [boundary] <-> Propionate [cytosol] | several | - | - | -
t_O2 | O2 [boundary] <-> O2 [cytosol] | several | - | - | -
t_D-Glucose | D-Glucose [boundary] <-> D-Glucose [cytosol] | several | - | - | -
t_CO2 | CO2 [boundary] <-> CO2 [cytosol] | several | - | - | -
t_Acetate | Acetate [boundary] <-> Acetate [cytosol] | several | - | - | -
t_Succinate | Succinate [boundary] <-> Succinate [cytosol] | several | - | - | -
t_(S,S)-2,3-Butanediol | (S,S)-2,3-Butanediol [boundary] <-> (S,S)-2,3-Butanediol [cytosol] | several | - | - | -
t_BDOH | BDOH [boundary] <-> BDOH [cytosol] | several | - | - | -
t_H2S | H2S [boundary] <-> H2S [cytosol] | several | - | - | -
t_Fe2 | Fe2+ [boundary] <-> Fe2+ [cytosol] | several | - | - | -
t_fe3 | fe3 [boundary] <-> fe3 [cytosol] | several | - | - | -
t_Acetaldehyde | Acetaldehyde [boundary] <-> Acetaldehyde [cytosol] | several | - | - | -
t_Adenosine | Adenosine [boundary] <-> Adenosine [cytosol] | several | - | - | -
t_AMP | AMP [boundary] <-> AMP [cytosol] | several | - | - | -
t_Amylotriose | Amylotriose [boundary] <-> Amylotriose [cytosol] | several | - | - | -
t_BIOT | BIOT [boundary] <-> BIOT [cytosol] | several | - | - | -
t_Choline | Choline [boundary] <-> Choline [cytosol] | several | - | - | -
t_Cytidine | Cytidine [boundary] <-> Cytidine [cytosol] | several | - | - | -
t_Cytosine | Cytosine [boundary] <-> Cytosine [cytosol] | several | - | - | -
t_DAlanine | D-Alanine [boundary] <-> D-Alanine [cytosol] | several | - | - | -
t_Deoxyadenosine | Deoxyadenosine [boundary] <-> Deoxyadenosine [cytosol] | several | - | - | -
t_Deoxycytidine | Deoxycytidine [boundary] <-> Deoxycytidine [cytosol] | several | - | - | -
t_Deoxyguanosine | Deoxyguanosine [boundary] <-> Deoxyguanosine [cytosol] | several | - | - | -
t_Deoxyinosine | Deoxyinosine [boundary] <-> Deoxyinosine [cytosol] | several | - | - | -
t_Deoxyuridine | Deoxyuridine [boundary] <-> Deoxyuridine [cytosol] | several | - | - | -
t_DRibose | D-Ribose [boundary] <-> D-Ribose [cytosol] | several | - | - | -
t_DSerine | D-Serine [boundary] <-> D-Serine [cytosol] | several | - | - | -
t_GLUM | GLUM [boundary] <-> GLUM [cytosol] | several | - | - | -
t_Glycerol | Glycerol [boundary] <-> Glycerol [cytosol] | several | - | - | -
t_GSH | GSH [boundary] <-> GSH [cytosol] | several | - | - | -
t_Guanine | Guanine [boundary] <-> Guanine [cytosol] | several | - | - | -
t_H2S2O3 | H2S2O3 [boundary] <-> H2S2O3 [cytosol] | several | - | - | -
t_Heme | Heme [boundary] <-> Heme [cytosol] | several | - | - | -
t_Homocysteine | Homocysteine [boundary] <-> Homocysteine [cytosol] | several | - | - | -
t_HYXN | HYXN [boundary] <-> HYXN [cytosol] | several | - | - | -
t_Inosine | Inosine [boundary] <-> Inosine [cytosol] | several | - | - | -
t_LACT | LACT [boundary] <-> LACT [cytosol] | several | - | - | -
t_LAlanine | L-Alanine [boundary] <-> L-Alanine [cytosol] | several | - | - | -
t_LArabinose | L-Arabinose [boundary] <-> L-Arabinose [cytosol] | several | - | - | -
t_LArginine | L-Arginine [boundary] <-> L-Arginine [cytosol] | several | - | - | -
t_LAsparagine | L-Asparagine [boundary] <-> L-Asparagine [cytosol] | several | - | - | -
t_LAspartate | L-Aspartate [boundary] <-> L-Aspartate [cytosol] | several | - | - | -
t_LCysteine | L-Cysteine [boundary] <-> L-Cysteine [cytosol] | several | - | - | -
t_LGlutamate | L-Glutamate [boundary] <-> L-Glutamate [cytosol] | several | - | - | -
t_LGlutamine | L-Glutamine [boundary] <-> L-Glutamine [cytosol] | several | - | - | -
t_LHistidine | L-Histidine [boundary] <-> L-Histidine [cytosol] | several | - | - | -
t_LInositol | L-Inositol [boundary] <-> L-Inositol [cytosol] | several | - | - | -
t_LIsoleucine | L-Isoleucine [boundary] <-> L-Isoleucine [cytosol] | several | - | - | -
t_LLeucine | L-Leucine [boundary] <-> L-Leucine [cytosol] | several | - | - | -
t_LLysine | L-Lysine [boundary] <-> L-Lysine [cytosol] | several | - | - | -
t_LMethionine | L-Methionine [boundary] <-> L-Methionine [cytosol] | several | - | - | -
t_LPhenylalanine | L-Phenylalanine [boundary] <-> L-Phenylalanine [cytosol] | several | - | - | -
t_LThreonine | L-Threonine [boundary] <-> L-Threonine [cytosol] | several | - | - | -
t_LTryptophan | L-Tryptophan [boundary] <-> L-Tryptophan [cytosol] | several | - | - | -
t_LTyrosine | L-Tyrosine [boundary] <-> L-Tyrosine [cytosol] | several | - | - | -
t_LValine | L-Valine [boundary] <-> L-Valine [cytosol] | several | - | - | -
t_Maltose | Maltose [boundary] <-> Maltose [cytosol] | several | - | - | -
t_Niacin | Niacin [boundary] <-> Niacin [cytosol] | several | - | - | -
t_Ornithine | Ornithine [boundary] <-> Ornithine [cytosol] | several | - | - | -
t_PPi | PPi [boundary] <-> PPi [cytosol] | several | - | - | -
t_Pyridoxol | Pyridoxol [boundary] <-> Pyridoxol [cytosol] | several | - | - | -
t_XAN | XAN [boundary] <-> XAN [cytosol] | several | - | - | -
t_5Deoxyadenosine | 5'-Deoxyadenosine [boundary] <-> 5'-Deoxyadenosine [cytosol] | several | - | - | -
t_Acetoacetate | Acetoacetate [boundary] <-> Acetoacetate [cytosol] | several | - | - | -
t_BET | BET [boundary] <-> BET [cytosol] | several | - | - | -
t_Calomide | Calomide [boundary] <-> Calomide [cytosol] | several | - | - | -
t_Carnosine | Carnosine [boundary] <-> Carnosine [cytosol] | several | - | - | -
t_Cbl | Cbl [boundary] <-> Cbl [cytosol] | several | - | - | -
t_Citrate | Citrate [boundary] <-> Citrate [cytosol] | several | - | - | -
t_CysGly | Cys-Gly [boundary] <-> Cys-Gly [cytosol] | several | - | - | -
t_Dulcose | Dulcose [boundary] <-> Dulcose [cytosol] | several | - | - | -
t_Glycine | Glycine [boundary] <-> Glycine [cytosol] | several | - | - | -
t_Glycolaldehyde | Glycolaldehyde [boundary] <-> Glycolaldehyde [cytosol] | several | - | - | -
t_LProline | L-Proline [boundary] <-> L-Proline [cytosol] | several | - | - | -
t_Maltohexaose | Maltohexaose [boundary] <-> Maltohexaose [cytosol] | several | - | - | -
t_Methanol | Methanol [boundary] <-> Methanol [cytosol] | several | - | - | -
t_NAcetylDglucosamine | N-Acetyl-D-glucosamine [boundary] <-> N-Acetyl-D-glucosamine [cytosol] | several | - | - | -
t_PM | PM [boundary] <-> PM [cytosol] | several | - | - | -
t_Putrescine | Putrescine [boundary] <-> Putrescine [cytosol] | several | - | - | -
t_Pyridoxal | Pyridoxal [boundary] <-> Pyridoxal [cytosol] | several | - | - | -
t_Riboflavin | Riboflavin [boundary] <-> Riboflavin [cytosol] | several | - | - | -
t_Sorbitol | Sorbitol [boundary] <-> Sorbitol [cytosol] | several | - | - | -
t_Spermidine | Spermidine [boundary] <-> Spermidine [cytosol] | several | - | - | -
t_Sucrose | Sucrose [boundary] <-> Sucrose [cytosol] | several | - | - | -
t_Taurine | Taurine [boundary] <-> Taurine [cytosol] | several | - | - | -
t_Thiamin | Thiamin [boundary] <-> Thiamin [cytosol] | several | - | - | -
t_Thyminose | Thyminose [boundary] <-> Thyminose [cytosol] | several | - | - | -
t_TRHL | TRHL [boundary] <-> TRHL [cytosol] | several | - | - | -
t_Uracil | Uracil [boundary] <-> Uracil [cytosol] | several | - | - | -
t_Uridine | Uridine [boundary] <-> Uridine [cytosol] | several | - | - | -
t_Mn2+ | Mn2+ [boundary] <-> Mn2+ [cytosol] | several | - | - | -
t_Formaldehyde | Formaldehyde [boundary] <-> Formaldehyde [cytosol] | several | - | - | -
t_Fumarate | Fumarate [boundary] <-> Fumarate [cytosol] | several | - | - | -
t_Oxidized glutathione | Oxidized glutathione [boundary] <-> Oxidized glutathione [cytosol] | several | - | - | -
t_Adenine | Adenine [boundary] <-> Adenine [cytosol] | several | - | - | -
t_Nicotinamide | Nicotinamide [boundary] <-> Nicotinamide [cytosol] | several | - | - | -
t_4-Hydroxybenzoate | 4-Hydroxybenzoate [boundary] <-> 4-Hydroxybenzoate [cytosol] | several | - | - | -
t_Co2+ | Co2+ [boundary] <-> Co2+ [cytosol] | several | - | - | -
t_D-Arabinose | D-Arabinose [boundary] <-> D-Arabinose [cytosol] | several | - | - | -
t_D-Glutamate | D-Glutamate [boundary] <-> D-Glutamate [cytosol] | several | - | - | -
t_Nitrate | Nitrate [boundary] <-> Nitrate [cytosol] | several | - | - | -
t_Chorismate | Chorismate [boundary] <-> Chorismate [cytosol] | several | - | - | -
t_Folate | Folate [boundary] <-> Folate [cytosol] | several | - | - | -
t_N-Acetyl-D-mannosamine | N-Acetyl-D-mannosamine [boundary] <-> N-Acetyl-D-mannosamine [cytosol] | several | - | - | -
t_Siroheme | Siroheme [boundary] <-> Siroheme [cytosol] | several | - | - | -
t_Selenate | Selenate [boundary] <-> Selenate [cytosol] | several | - | - | -
t_Menaquinone 7 | Menaquinone 7 [boundary] <-> Menaquinone 7 [cytosol] | several | - | - | -
rxn13727: NADH dehydrogenase (menaquinone-7 & 4 protons) | NADH [cytosol] + 5 H+ [cytosol] + Menaquinone 7 [cytosol] -> NAD [cytosol] + mql7 [cytosol] + 4 H+ [extracellularC] | several | 1.6.5.3 | - | -
rxn13735: Nitrite Reductase | 3 mql7 [cytosol] + 2 H+ [extracellular] + Nitrite [extracellular] -> 3 Menaquinone 7 [cytosol] + NH3 [extracellular] + 2 H2O [extracellular] | several | 1.7.2.2 | - | -
rxn12665: NADH dehydrogenase (Menaquinone 7 & 2 protons) | NADH [cytosol] + 3 H+ [cytosol] + Menaquinone 7 [cytosol] -> NAD [cytosol] + mql7 [cytosol] + 2 H+ [extracellularC] | several | - | - | -
t_2-Demethylmenaquinone 8 | 2-Demethylmenaquinone 8 [boundary] <-> 2-Demethylmenaquinone 8 [cytosol] | several | - | - | -
rxn08974: NADH dehydrogenase (demethylmenaquinone-8 & 3 protons) (periplasm) | NADH [cytosol] + 2-Demethylmenaquinone 8 [cytosol] + H+ [extracellularC] -> NAD [cytosol] + 2-Demethylmenaquinol 8 [cytosol] | several | 1.6.5.3 | - | -
rxn10124: NADH dehydrogenase (demethylmenaquinone-8 & 2.8 protons) | NADH [cytosol] + 3.8 H+ [cytosol] + 2-Demethylmenaquinone 8 [cytosol] -> NAD [cytosol] + 2-Demethylmenaquinol 8 [cytosol] + 2.8 H+ [extracellularC] | several | 1.6.5.3 | - | -
t_Menaquinone 8 | Menaquinone 8 [boundary] <-> Menaquinone 8 [cytosol] | several | - | - | -
rxn08973: NADH dehydrogenase (menaquinone-8 & 3 protons) (periplasm) | NADH [cytosol] + 4 H+ [cytosol] + Menaquinone 8 [cytosol] -> NAD [cytosol] + Menaquinol 8 [cytosol] + 3 H+ [extracellularC] | several | 1.6.5.3 | - | -
rxn10123: NADH dehydrogenase (menaquinone-8 & 2 protons) | NADH [cytosol] + 3 H+ [cytosol] + Menaquinone 8 [cytosol] -> NAD [cytosol] + Menaquinol 8 [cytosol] + 2 H+ [extracellularC] | several | 1.6.5.3 | - | -
t_Ubiquinone-8 | Ubiquinone-8 [boundary] <-> Ubiquinone-8 [cytosol] | several | - | - | -
t_2-Oxobutyrate | 2-Oxobutyrate [boundary] <-> 2-Oxobutyrate [cytosol] | several | - | - | -
t_3MOP | 3MOP [boundary] <-> 3MOP [cytosol] | several | - | - | -
t_ABEE | ABEE [boundary] <-> ABEE [cytosol] | several | - | - | -
t_Neu5Ac | Neu5Ac [boundary] <-> Neu5Ac [cytosol] | several | - | - | -
t_Glycerol-3-phosphate | Glycerol-3-phosphate [boundary] <-> Glycerol-3-phosphate [cytosol] | several | - | - | -
t_H+ | H+ [boundary] <-> H+ [cytosol] | several | - | - | -
t_indol | indol [boundary] <-> indol [cytosol] | several | - | - | -
t_Nicotinamide ribonucleotide | Nicotinamide ribonucleotide [boundary] <-> Nicotinamide ribonucleotide [cytosol] | several | - | - | -
t_PAN | PAN [boundary] <-> PAN [cytosol] | several | - | - | -
t_Pyridoxal phosphate | Pyridoxal phosphate [boundary] <-> Pyridoxal phosphate [cytosol] | several | - | - | -
t_Zn2+ | Zn2+ [boundary] <-> Zn2+ [cytosol] | several | - | - | -
t_1,2-Diacyl-sn-glycerol dioctadecanoyl | 1,2-Diacyl-sn-glycerol dioctadecanoyl [boundary] <-> 1,2-Diacyl-sn-glycerol dioctadecanoyl [cytosol] | several | - | - | -
t_meso-2,6-Diaminopimelate | meso-2,6-Diaminopimelate [boundary] <-> meso-2,6-Diaminopimelate [cytosol] | several | - | - | -
t_L-Serine | L-Serine [boundary] <-> L-Serine [cytosol] | several | - | - | -
t_D-Fructose | D-Fructose [boundary] <-> D-Fructose [cytosol] | several | - | - | -
t_D-Mannose | D-Mannose [boundary] <-> D-Mannose [cytosol] | several | - | - | -
t_Cholesterol | Cholesterol [boundary] <-> Cholesterol [cytosol] | several | - | - | -
t_Oxalate | Oxalate [boundary] <-> Oxalate [cytosol] | several | - | - | -
t_L-Rhamnose | L-Rhamnose [boundary] <-> L-Rhamnose [cytosol] | several | - | - | -
t_beta D-Galactose | beta D-Galactose [boundary] <-> beta D-Galactose [cytosol] | several | - | - | -
t_L-Fucose | L-Fucose [boundary] <-> L-Fucose [cytosol] | several | - | - | -
t_Arabinan | Arabinan [boundary] <-> Arabinan [cytosol] | several | - | - | -
t_Starch | Starch [boundary] <-> Starch [cytosol] | several | - | - | -
t_octanoate | octanoate [boundary] <-> octanoate [cytosol] | several | - | - | -
t_Melibiose | Melibiose [boundary] <-> Melibiose [cytosol] | several | - | - | -
t_Amylose | Amylose [boundary] <-> Amylose [cytosol] | several | - | - | -
t_Raffinose_Melitose | Melitose [boundary] <-> Melitose [cytosol] | several | - | - | -
t_Isovaleric_acid | Isovaleric acid [boundary] <-> Isovaleric acid [cytosol] | several | - | - | -
t_H2O2 | H2O2 [boundary] <-> H2O2 [cytosol] | several | - | - | -
rxn08972: NADH dehydrogenase (ubiquinone-8 & 3 protons) (periplasm) | NADH [cytosol] + 4 H+ [cytosol] + Ubiquinone-8 [cytosol] -> NAD [cytosol] + Ubiquinol-8 [cytosol] + 3 H+ [extracellularC] | several | 1.6.5.3 | - | -
rxn06111: NADH:ubiquinone oxidoreductase | QH2 [cytosol] -> Q [cytosol] + 2 H+ [extracellularC] | several | 1.6.5.3, 1.6.99.3 | - | -
rxn13726: NADH dehydrogenase (ubiquinone-8 & 4 protons) | NADH [cytosol] + 5 H+ [cytosol] + Ubiquinone-8 [cytosol] -> NAD [cytosol] + Ubiquinol-8 [cytosol] + 4 H+ [extracellularC] | several | 1.6.5.3 | - | -
rxn10122: NADH dehydrogenase (ubiquinone-8 & 3.5 protons) | NADH [cytosol] + 4.5 H+ [cytosol] + Ubiquinone-8 [cytosol] -> NAD [cytosol] + Ubiquinol-8 [cytosol] + 3.5 H+ [extracellularC] | several | 1.6.5.3 | - | -
t_Sulfite | Sulfite [boundary] <-> Sulfite [cytosol] | several | - | - | -
rxn13734: Nitrite Reductase | 3 methymenaquinol 7 [cytosol] + 2 H+ [extracellular] + Nitrite [extracellular] -> 3 methylmenaquinone 7 [cytosol] + NH3 [extracellular] + 2 H2O [extracellular] | several | 1.7.2.2 | - | -
rxn13729: NADH dehydrogenase (methylmenaquinone-7 & 4 protons) | NADH [cytosol] + 5 H+ [cytosol] + methylmenaquinone 7 [cytosol] -> NAD [cytosol] + methymenaquinol 7 [cytosol] + 4 H+ [extracellularC] | several | 1.6.5.3 | - | -